673.18 (emmamglass/ProbioticsAndWomensHealth): Pantothenate and CoA biosynthesis
Organism: Grimontia hollisae
16 reactions and 19 genes.
The model file names no subsystems; reactions are grouped by the subsystem or pathway that their identifiers have in BiGG, VMH, KEGG or MetaCyc, so a group may be only a fragment of its pathway.
Identifiers like gho:AL542_09775 are KEGG genes, often of other species, which seem to stand in for this genome's matching genes.

reaction | equation | compartment | EC | gene rule | PMID
rxn33164_c: Acetolactate Synthase | 2 Pyruvate + H+ → ALCTT + CO2 | cytosol | 2.2.1.6 | gho:AL542_09775 or gho:AL542_11780 or rub:GBA63_11955 or gho:AL542_09780 or gho:AL542_11775 | -
rxn33637_c: 2,3-Dihydroxy-3-Methylbutanoate:Nadp+ Oxidoreductase (Isomerizing) | NADPH + H+ + ALCTT ⇌ NADP + 2,3-Dihydroxy-isovalerate | cytosol | 1.1.1.86 | gho:AL542_09440 | -
rxn32553_c: 2,3-Dihydroxy-3-methylbutanoate hydro-lyase | 2,3-Dihydroxy-isovalerate → H2O + 3-Methyl-2-oxobutanoate | cytosol | 4.2.1.9 | gho:AL542_09765 | -
rxn30578_c: 3-CH3-2-OXOBUTANOATE-OH-CH3-XFER-RXN | H2O + 3-Methyl-2-oxobutanoate + 5-10-Methylenetetrahydrofolate ⇌ 2-Dehydropantoate + Tetrahydrofolate | cytosol | 2.1.2.11 | gho:AL542_07255 | -
rxn37906_c: (R)-Pantoate:NADP+ 2-oxidoreductase | NADP + Pantoate ⇌ NADPH + H+ + 2-Dehydropantoate | cytosol | 1.1.1.169 | gho:AL542_13210 or sdz:Asd1617_00381 | -
rxn02128_c: ATP:pantothenate 4'-phosphotransferase | Pantetheine + ATP ⇌ Phosphopantetheine + ADP + H+ | cytosol | 2.7.1.33, 2.7.1.34 | gho:AL542_10485 | -
rxn32643_c: Pantetheine-Phosphate Adenylyltransferase | ATP + Phosphopantetheine → PPi + Dephospho-CoA | cytosol | 2.7.7.3 | gho:AL542_08720 | -
rxn33067_c: Dephospho-Coa Kinase | Dephospho-CoA + ATP → ADP + CoA + H+ | cytosol | 2.7.1.24 | tli:Tlie_1173 or gho:AL542_07400 or asu:Asuc_0609 | -
rxn02176_c: Dephospho-CoA nucleotidohydrolase | H2O + Dephospho-CoA ⇌ AMP + 2 H+ + Phosphopantetheine | cytosol | 3.6.1.9 | gho:AL542_06870 | -
rxn06022_c: [Acyl-carrier-protein] 4'-pantetheine-phosphohydrolase | H2O + ACP ⇌ apo-ACP + 2 H+ + Phosphopantetheine | cytosol | 3.1.4.14 | gho:AL542_12970 | -
rxn06023_c: CoA:apo-[acyl-carrier-protein] pantetheinephosphotransferase | apo-ACP + CoA ⇌ Adenosine 3-5-bisphosphate + ACP | cytosol | 2.7.8.-, 2.7.8.7 | gho:AL542_06890 | -
rxn03047_c: ATP:pantothenate 4'-phosphotransferase | N-Pantothenoylcysteine + ATP ⇌ (R)-4'-Phosphopantothenoyl-L-cysteine + ADP + H+ | cytosol | 2.7.1.33 | gho:AL542_10485 | -
rxn02341_c: N-[(R)-4'-Phosphopantothenoyl]-L-cysteine carboxy-lyase | (R)-4'-Phosphopantothenoyl-L-cysteine + H+ → CO2 + Phosphopantetheine | cytosol | 4.1.1.36 | gho:AL542_08750 | -
R03018_c: ATP:pantothenate 4-phosphotransferase | H2O [cytosol] + ATP [cytosol] + PAN [extracellular] → ADP [cytosol] + Phosphate [cytosol] + H+ [cytosol] + PAN [cytosol] | several | - | - | -
rxn12510_c: ATP:pantothenate 4'-phosphotransferase | ATP + PAN ⇌ 4-phosphopantothenate + ADP + H+ | cytosol | 2.7.1.33 | gho:AL542_10485 | -
rxn09177_c: (R)-4'-Phosphopantothenate:L-Cysteine Ligase | 4-phosphopantothenate + CTP + L-Cysteine → PPi + CMP + 2 H+ + (R)-4'-Phosphopantothenoyl-L-cysteine | cytosol | 6.3.2.5 | gho:AL542_08750 | -

Genes: gho:AL542_09775, gho:AL542_11780, rub:GBA63_11955, gho:AL542_09780, gho:AL542_11775, gho:AL542_07255, gho:AL542_10485, gho:AL542_13210, sdz:Asd1617_00381, tli:Tlie_1173, gho:AL542_07400, asu:Asuc_0609, gho:AL542_09765, gho:AL542_08750, gho:AL542_08720, gho:AL542_09440, gho:AL542_06890, gho:AL542_06870, gho:AL542_12970